bin18.mdl (vicru93/Community-scale-metabolic-modelling-in-AD): Folate biosynthesis
Organism: an organism or community that the file does not name
3 reactions and 6 genes.
The model file names no subsystems; reactions are grouped by the subsystem or pathway that their identifiers have in BiGG, VMH, KEGG or MetaCyc, so a group may be only a fragment of its pathway.

1. 2,5-Diaminopyrimidine nucleoside triphosphate mutase, EC 3.5.4.16
   2,5-Diaminopyrimidine nucleoside triphosphate <-> 2,5-Diamino-6-(5'-triphosphoryl-3',4'-trihydroxy-2'-oxopentyl)- amino-4-oxopyrimidine  (cytosol)
   Genes: bin18.fa_assembly.RAST.CDS.130 and bin18.fa_assembly.RAST.CDS.130_mRNA

2. 7-carboxy-7-carbaguanine:ammonia ligase (ADP-forming), EC 6.3.4.20
   ATP + NH3 + 2-amino-4-oxo-4,7-dihydro-3H-pyrrolo[2,3-d]pyrimidine-5-carboxylate -> H2O + ADP + Phosphate + H+ + 7-Cyano-7-deazaguanine  (cytosol)
   Genes: bin18.fa_assembly.RAST.CDS.278_mRNA and bin18.fa_assembly.RAST.CDS.278

3. 7,8-dihydroneopterin 3'-triphosphate acetaldehyde-lyase (6-carboxy-5,6,7,8-tetrahydropterin and triphosphate-forming), EC 4.1.2.50
   H2O + 7,8-Dihydroneopterin 3'-triphosphate <-> H+ + Acetaldehyde + Triphosphate + 2-amino-4-oxo-3,4,5,6,7,8-hexahydropteridine-6-carboxylate  (cytosol)
   Genes: bin18.fa_assembly.RAST.CDS.2092 and bin18.fa_assembly.RAST.CDS.2092_mRNA